Carbapenem biosynthesis - Pseudomonas syringae CC1557
KEGG pathway psyr00332
Organism: Pseudomonas syringae CC1557 (Prokaryotes > Bacteria > other Gammaproteobacteria > Pseudomonas)
Projected from a reference pathway through KEGG orthologs, so not all of it need apply to this organism.
Class: Metabolism > Biosynthesis of other secondary metabolites

Carbapenems are broad-spectrum beta-lactam antibiotics, which are often considered as the antibiotics of last resort. A naturally occurring carbapenem, thienamycin, was first discovered in Streptomyces cattleya. This diagram shows how a simple carbapenem, carbapenem-3-carboxylate, is synthesized from malonyl-CoA and pyrroline-5-carboxylate. For structurally complex carbapenems, such as thienamycin, olivanic acid, epi-thienamycin and carbapenems of the OA-6129 group, uncertainty remains about the mechanism and timing for the inversion of the C-5 carbapenam bridgehead, the desaturation of the C-2/C-3 bond and the attachment of the C-2 and C-6 side chains.

Reactions:
L-Glutamate => L-Glutamyl 5-phosphate. ATP + L-Glutamate <=> ADP + L-Glutamyl 5-phosphate (R00239, EC 2.7.2.11). Catalysed by glutamate 5-kinase: N018_22105.
L-Glutamyl 5-phosphate => L-Glutamate 5-semialdehyde. L-Glutamate 5-semialdehyde + Orthophosphate + NADP+ <=> L-Glutamyl 5-phosphate + NADPH + H+ (R03313, EC 1.2.1.41). Catalysed by glutamate-5-semialdehyde dehydrogenase: proA (N018_22645).
